A KEGG organism pathway
Organism: Lacticaseibacillus paracasei subsp. paracasei (Prokaryotes > Bacteria > Bacilli > Lacticaseibacillus)
Genes are placed on KEGG's reference pathway by orthology. The organism may not use every step.

Reactions
Phenylpyruvate <=> L-Phenylalanine. L-Phenylalanine + 2-Oxoglutarate <=> Phenylpyruvate + L-Glutamate (R00694, EC 2.6.1.9). Catalysed by histidinol-phosphate aminotransferase: LBPC_1349, LBPC_1359.
2-Phenylacetamide => Phenylacetic acid. 2-Phenylacetamide + H2O <=> Phenylacetic acid + Ammonia (R02540, EC 3.5.1.4). Catalysed by amidase: LBPC_2213.

This pathway is Phenylalanine metabolism - Lacticaseibacillus paracasei subsp. paracasei.
KEGG pathway lpap00360
Class: Metabolism > Amino acid metabolism
